One subsystem of Path2Models BMID000000141769, a genome-scale metabolic model of Acetobacter pasteurianus IFO 3283-32: 3 reactions and 3 genes.
The model assigns no subsystems; reactions are grouped by the KEGG pathway of their KEGG reaction, so a group may be only a fragment of its pathway. Arrows are two-way because the pipeline did not curate directions.

1. alpha-D-Glucose 1-phosphate 1,6-phosphomutase, EC 5.4.2.10, 5.4.2.2, 5.4.2.5, 5.4.2.6, 5.4.2.8
   alpha-D-glucose 6-phosphate(2-) <-> alpha-D-glucose 1-phosphate(2-)  (intracellular)
   Genes: APA32_15810

2. UTP:alpha-D-glucose-1-phosphate uridylyltransferase, EC 2.7.7.9
   H(+) + diphosphate(3-) + UDP-D-glucose(2-) <-> H(+) + UTP (3-) + alpha-D-glucose 1-phosphate(2-)  (intracellular)
   Genes: APA32_11170

3. UDP-glucose 4-epimerase, EC 5.1.3.2
   UDP-D-glucose(2-) <-> UDP-alpha-D-galactose  (intracellular)
   Genes: APA32_08610

Subsystem: Galactose metabolism